# Aminobenzoate degradation - Helicobacter pylori XZ274
KEGG pathway hey00627
Organism: Helicobacter pylori XZ274 (Prokaryotes > Bacteria > Campylobacterota > Helicobacter)
Projected from a reference pathway through KEGG orthologs, so not all of it need apply to this organism.
Class: Metabolism > Xenobiotics biodegradation and metabolism

Reactions
Phenol => 4-Hydroxybenzoate. 4-Hydroxybenzoate <=> Phenol + CO2 (R01238, EC 4.1.1.61). Catalysed by flavin prenyltransferase: MWE_1664.
Benzamide => Benzoate. Benzamide + H2O <=> Benzoate + Ammonia (R05590, EC 3.5.1.4). Catalysed by amidase: amiE (MWE_0374).
